1249655.3 (emmamglass/PATHGENN): Porphyrin and chlorophyll metabolism
Organism: Ehrlichia chaffeensis str. Saint Vincent
14 reactions and 12 genes.
The model file names no subsystems; reactions are grouped by the subsystem or pathway that their identifiers have in BiGG, VMH, KEGG or MetaCyc, so a group may be only a fragment of its pathway.
Gene identifiers with a prefix, such as kal:KALB_1452, appear to be sequence matches in KEGG and can belong to other species.

- Co2+ + Sirohydrochlorin <=> Cobalt-precorrin 2 + 2 H+ in the cytosol. Anaerobic Cobalt Chelatase (EC 4.99.1.3), encoded by kal:KALB_1452.
- alpha-Ribazole 5'-phosphate + H2O => alpha-Ribazole + Phosphate in the cytosol. alpha-ribazole 5-phosphate phosphatase (EC 3.1.3.73), encoded by kre:GWK63_00375.
- 4 Fe2+ + O2 + 4 H+ <=> 4 fe3 + 2 H2O in the cytosol. Ferroxidase, Iron Ii:Oxygen Oxidoreductase (EC 1.16.3.1), encoded by echa:ECHHL_0261.
- L-Glutamate1-semialdehyde <=> 5-Aminolevulinate in the cytosol. (S)-4-Amino-5-oxopentanoate 4,5-aminomutase (EC 5.4.3.8), encoded by snr:SNOUR_37845.
- 2 5-Aminolevulinate => 2 H2O + H+ + Porphobilinogen in the cytosol. 5-Aminolevulinate hydro-lyase(adding 5-aminolevulinate and (EC 4.2.1.24), encoded by ech:ECH_0821.
- 4 Porphobilinogen + H2O => Hydroxymethylbilane + 4 NH3 in the cytosol. (4-[2-carboxyethyl]-3-[carboxymethyl]pyrrol-2-yl)methyltransferase (hydrolysing) (EC 2.5.1.61, 4.3.1.8), encoded by ech:ECH_0701.
- Hydroxymethylbilane <=> UroporphyrinogenIII + H2O in the cytosol. Hydroxymethylbilane hydro-lyase(cyclizing) (EC 4.2.1.75), encoded by ech:ECH_0480.
- 4 H+ + UroporphyrinogenIII => 4 CO2 + CoproporphyrinogenIII in the cytosol. Uroporphyrinogen Iii Decarboxylase (EC 4.1.1.37), encoded by echa:ECHHL_0001.
- CoproporphyrinogenIII + O2 + 2 H+ => ProtoporphyrinogenIX + 2 H2O + 2 CO2 in the cytosol. Coproporphyrinogen Iii Oxidase (EC 1.3.3.3), encoded by ech:ECH_0591.
- Mg + Protoporphyrin + H2O + ATP <=> Mg-protoporphyrin IX + ADP + Phosphate + 3 H+ in the cytosol. Magnesium-protoporphyrin IX chelatase (EC 6.6.1.1), encoded by pfg:AB870_05610.
- UroporphyrinogenI + 4 H+ => CoproporphyrinogenI + 4 CO2 in the cytosol. RXN-10642 (EC 4.1.1.37), encoded by echa:ECHHL_0001.
- Protoporphyrin + Fe2+ <=> Heme + 2 H+ in the cytosol. FCLT (EC 4.99.1.1), encoded by ech:ECH_0395.
- Heme + Farnesyldiphosphate + H2O <=> hemeO + PPi + H+ in the cytosol. Heme O Biosynthesis (EC 2.5.1.-), encoded by ech:ECH_1004.
- Divinylprotochlorophyllide + NADPH + H+ => Divinyl chlorophyllide a + NADP in the cytosol. RXN-5285 (EC 1.3.1.33), no gene assigned.

Genes: kal:KALB_1452, ech:ECH_0591, ech:ECH_0701, ech:ECH_0480, ech:ECH_1004, kre:GWK63_00375, echa:ECHHL_0261, snr:SNOUR_37845, ech:ECH_0821, pfg:AB870_05610, echa:ECHHL_0001, ech:ECH_0395